SRR9206387.asm1 (Gibbons-Lab/2021_microbiome_course_data): Fructose and mannose metabolism
Organism: an organism or community that the file does not name
7 reactions and 9 genes.
The model file names no subsystems; reactions are grouped by the subsystem or pathway that their identifiers have in BiGG, VMH, KEGG or MetaCyc, so a group may be only a fragment of its pathway.

reaction | equation | compartment | EC | gene rule | PMID
A6PAG | ATP + D-Galactose → ADP + D-Galactose 6-phosphate + H+ | cytosol | - | - | -
CD6P | CTP + D-Fructose 6-phosphate → CDP + D-Fructose 1,6-bisphosphate + H+ | cytosol | - | k141_72_298 | -
D Fructose 1 phosphate D glyceraldehyde 3 phosphate lyase | D-Fructose 1-phosphate ⇌ Dihydroxyacetone phosphate + D-Glyceraldehyde | cytosol | 4.1.2.13 | k141_26_269 | -
ID6P | D-Fructose 6-phosphate + ITP → D-Fructose 1,6-bisphosphate + H+ + IDP | cytosol | - | k141_72_298 | -
Mannose 1 phosphate guanylyltransferase | GTP + H+ + D-Mannose 1-phosphate → GDP-D-mannose + Diphosphate | cytosol | 2.7.7.13 | k141_35_3 or k141_36_17 or k141_48_92 or k141_67_76 or k141_78_82 | -
D sorbitol dehydrogenase  D fructose producing | NAD+ + D-Sorbitol → D-Fructose + H+ + NADH | cytosol | 1.1.1.14, 1.1.1.15 | k141_46_94 or k141_70_79 | -
UTP:D-fructose-6-phosphate 1-phosphotransferase EC:2.7.1.11 | D-Fructose 6-phosphate + UTP → D-Fructose 1,6-bisphosphate + H+ + UDP | cytosol | - | k141_72_298 | -

Genes: k141_72_298, k141_26_269, k141_35_3, k141_36_17, k141_48_92, k141_67_76, k141_78_82, k141_46_94, k141_70_79